Lysine biosynthesis - Elizabethkingia anophelis FMS-007
KEGG pathway emn00300
Organism: Elizabethkingia anophelis FMS-007 (Prokaryotes > Bacteria > Bacteroidota > Elizabethkingia)
The steps and any description are KEGG's general ones. This genome's genes are matched to them by orthology.
Class: Metabolism > Amino acid metabolism

Lysine biosynthesis, succinyl-DAP pathway, aspartate => lysine (module M00016, partly present)
Step 1: L-Aspartate => 4-Phospho-L-aspartate. ATP + L-Aspartate <=> ADP + 4-Phospho-L-aspartate (R00480, EC 2.7.2.4). Catalysed by aspartate kinase: M876_11720, M876_12700; bifunctional aspartokinase / homoserine dehydrogenase 1: M876_08345, M876_15090.
Step 2: 4-Phospho-L-aspartate => L-Aspartate 4-semialdehyde. L-Aspartate 4-semialdehyde + Orthophosphate + NADP+ <=> 4-Phospho-L-aspartate + NADPH + H+ (R02291, EC 1.2.1.11). Catalysed by aspartate-semialdehyde dehydrogenase: M876_15915.
Step 3: L-Aspartate 4-semialdehyde => (2S,4S)-4-Hydroxy-2,3,4,5-tetrahydrodipicolinate. L-Aspartate 4-semialdehyde + Pyruvate <=> (2S,4S)-4-Hydroxy-2,3,4,5-tetrahydrodipicolinate + H2O (R10147, EC 4.3.3.7). Catalysed by 4-hydroxy-tetrahydrodipicolinate synthase: M876_02040, M876_14740.
Step 4: (2S,4S)-4-Hydroxy-2,3,4,5-tetrahydrodipicolinate => 2,3,4,5-Tetrahydrodipicolinate. 2,3,4,5-Tetrahydrodipicolinate + NAD+ + H2O <=> (2S,4S)-4-Hydroxy-2,3,4,5-tetrahydrodipicolinate + NADH + H+ (R04198, EC 1.17.1.8). Catalysed by 4-hydroxy-tetrahydrodipicolinate reductase: M876_00705, M876_05505, M876_13095. Alternatively: 2,3,4,5-Tetrahydrodipicolinate + NADP+ + H2O <=> (2S,4S)-4-Hydroxy-2,3,4,5-tetrahydrodipicolinate + NADPH + H+ (R04199, EC 1.17.1.8). Catalysed by 4-hydroxy-tetrahydrodipicolinate reductase: M876_00705, M876_05505, M876_13095.
Step 5: 2,3,4,5-Tetrahydrodipicolinate => N-Succinyl-2-L-amino-6-oxoheptanedioate. Succinyl-CoA + 2,3,4,5-Tetrahydrodipicolinate + H2O <=> CoA + N-Succinyl-2-L-amino-6-oxoheptanedioate (R04365, EC 2.3.1.117). Catalysed by 2,3,4,5-tetrahydropyridine-2,6-dicarboxylate N-succinyltransferase: M876_07575.
Step 6: N-Succinyl-2-L-amino-6-oxoheptanedioate <=> N-Succinyl-LL-2,6-diaminoheptanedioate. N-Succinyl-LL-2,6-diaminoheptanedioate + 2-Oxoglutarate <=> N-Succinyl-2-L-amino-6-oxoheptanedioate + L-Glutamate (R04475, EC 2.6.1.17). Catalysed by acetylornithine/N-succinyldiaminopimelate aminotransferase: M876_01200, M876_16175.
Step 7: N-Succinyl-LL-2,6-diaminoheptanedioate => LL-2,6-Diaminoheptanedioate. Reaction R02734. No gene is listed for this step.
Step 8: LL-2,6-Diaminoheptanedioate <=> meso-2,6-Diaminoheptanedioate (R02735, EC 5.1.1.7). Catalysed by diaminopimelate epimerase: M876_10245.
Step 9: meso-2,6-Diaminoheptanedioate => L-Lysine. meso-2,6-Diaminoheptanedioate <=> L-Lysine + CO2 (R00451, EC 4.1.1.20). Catalysed by diaminopimelate decarboxylase: M876_17805.

Further reactions
meso-2,6-Diaminoheptanedioate => UDP-N-acetylmuramoyl-L-alanyl-gamma-D-glutamyl-meso-2,6-diaminopimelate. ATP + UDP-N-acetylmuramoyl-L-alanyl-D-glutamate + meso-2,6-Diaminoheptanedioate <=> ADP + Orthophosphate + UDP-N-acetylmuramoyl-L-alanyl-gamma-D-glutamyl-meso-2,6-diaminopimelate (R02788, EC 6.3.2.13). Catalysed by UDP-N-acetylmuramoyl-L-alanyl-D-glutamate--2,6-diaminopimelate ligase: M876_17635.
UDP-N-acetylmuramoyl-L-alanyl-gamma-D-glutamyl-meso-2,6-diaminopimelate => UDP-N-acetylmuramoyl-L-alanyl-D-glutamyl-6-carboxy-L-lysyl-D-alanyl-D-alanine. ATP + UDP-N-acetylmuramoyl-L-alanyl-gamma-D-glutamyl-meso-2,6-diaminopimelate + D-Alanyl-D-alanine <=> ADP + Orthophosphate + UDP-N-acetylmuramoyl-L-alanyl-D-glutamyl-6-carboxy-L-lysyl-D-alanyl-D-alanine (R04617, EC 6.3.2.10). Catalysed by Alr-MurF fusion protein: M876_17235; UDP-N-acetylmuramoyl-tripeptide--D-alanyl-D-alanine ligase: M876_06740.
L-Homoserine <=> L-Aspartate 4-semialdehyde. L-Homoserine + NAD+ <=> L-Aspartate 4-semialdehyde + NADH + H+ (R01773, EC 1.1.1.3). Catalysed by bifunctional aspartokinase / homoserine dehydrogenase 1: M876_08345, M876_15090.
L-Homoserine <=> L-Aspartate 4-semialdehyde. L-Homoserine + NADP+ <=> L-Aspartate 4-semialdehyde + NADPH + H+ (R01775, EC 1.1.1.3). Catalysed by bifunctional aspartokinase / homoserine dehydrogenase 1: M876_08345, M876_15090.
